Pathway: RNA degradation - Helicobacter pylori Aklavik86
KEGG pathway hpyk03018
Organism: Helicobacter pylori Aklavik86 (Prokaryotes > Bacteria > Campylobacterota > Helicobacter)
Derived from the reference map by orthology, which does not show that the pathway is active here.
Class: Genetic Information Processing > Folding, sorting and degradation

The correct processing, quality control and turnover of cellular RNA molecules are critical to many aspects in the expression of genetic information. In eukaryotes, two major pathways of mRNA decay exist and both pathways are initiated by poly(A) shortening of the mRNA. In the 5' to 3' pathway, this is followed by decapping which then permits the 5' to 3' exonucleolytic degradation of transcripts. In the 3' to 5' pathway, the exosome, a large multisubunit complex, plays a key role. The exosome exists in archaeal cells, too. In bacteria, endoribonuclease E, a key enzyme involved in RNA decay and processing, organizes a protein complex called degradosome. RNase E or R interacts with the phosphate-dependent exoribonuclease polynucleotide phosphorylase, DEAD-box helicases, and additional factors in the RNA-degrading complex.

Genes:
- HPAKL86_01195: RNA pyrophosphohydrolase [K08311; EC 3.6.1.-]
- eno (HPAKL86_06230): enolase [K01689; EC 4.2.1.11]
- HPAKL86_01300: polynucleotide phosphorylase/polyadenylase [K00962; EC 2.7.7.8]
- HPAKL86_06635: ribonuclease R [K12573; EC 3.1.13.1]
- HPAKL86_02210: ATP-dependent RNA helicase [K05592; EC 5.6.2.7]
- rho (HPAKL86_03930): transcription termination factor Rho [K03628]
- HPAKL86_05020: phosphodiesterase [K18682; EC 3.1.-.-]
- HPAKL86_06570: ATP-binding protein [K12574; EC 3.1.-.-]
- dnaK (HPAKL86_01790): molecular chaperone DnaK [K04043]
- groEL (HPAKL86_07030): chaperonin GroEL [K04077; EC 5.6.1.7]
- HPAKL86_03260: polyphosphate kinase [K00937; EC 2.7.4.1]
- HPAKL86_04400: poly(A) polymerase [K00970; EC 2.7.7.19]
